A KEGG organism pathway
Organism: Cebus imitator (Panamanian white-faced capuchin) (Eukaryotes > Animals > Mammals > Primates)
Derived from the reference map by orthology, which does not show that the pathway is active here.

Reaction sequence 1 (genes listed for only part of it)
Step 1: UDP-N-acetyl-alpha-D-glucosamine => N-Acetyl-D-mannosamine. UDP-N-acetyl-alpha-D-glucosamine + H2O <=> N-Acetyl-D-mannosamine + UDP (R00414, EC 3.2.1.183). Catalysed by bifunctional UDP-N-acetylglucosamine 2-epimerase / N-acetylmannosamine kinase: GNE (108314268).
Step 2: N-Acetyl-D-mannosamine => N-Acetyl-D-mannosamine 6-phosphate. ATP + N-Acetyl-D-mannosamine <=> ADP + N-Acetyl-D-mannosamine 6-phosphate (R02705, EC 2.7.1.60). Catalysed by bifunctional UDP-N-acetylglucosamine 2-epimerase / N-acetylmannosamine kinase: GNE.
Step 3: N-Acetyl-D-mannosamine 6-phosphate => N-Acetylneuraminate 9-phosphate. N-Acetylneuraminate 9-phosphate + Orthophosphate <=> N-Acetyl-D-mannosamine 6-phosphate + Phosphoenolpyruvate + H2O (R04435, EC 2.5.1.56, 2.5.1.57). Catalysed by sialic acid synthase: NANS (108303891).
Step 4: N-Acetylneuraminate 9-phosphate => N-Acetylneuraminate. N-Acetylneuraminate 9-phosphate + H2O <=> N-Acetylneuraminate + Orthophosphate (R01805, EC 3.1.3.29). Catalysed by N-acylneuraminate-9-phosphatase: NANP (108297901).
Step 5: N-Acetylneuraminate <=> CMP-N-acetylneuraminate. CTP + N-Acetylneuraminate <=> Diphosphate + CMP-N-acetylneuraminate (R01117, EC 2.7.7.43). Catalysed by N-acylneuraminate/3-deoxy-D-glycero-D-galacto-nononate cytidylyltransferase: CMAS (108300259).
Step 6: CMP-N-acetylneuraminate <=> CMP-N-glycoloylneuraminate. Reaction R01115. No gene is listed for this step.

Reaction sequence 2
Step 1: D-Fructose 6-phosphate => D-Glucosamine 6-phosphate. L-Glutamine + D-Fructose 6-phosphate <=> L-Glutamate + D-Glucosamine 6-phosphate (R00768, EC 2.6.1.16). Catalysed by glutamine---fructose-6-phosphate transaminase (isomerizing): GFPT2 (108295230), GFPT1 (108299667).
Step 2: D-Glucosamine 6-phosphate => N-Acetyl-D-glucosamine 6-phosphate. Acetyl-CoA + D-Glucosamine 6-phosphate <=> CoA + N-Acetyl-D-glucosamine 6-phosphate (R02058, EC 2.3.1.4). Catalysed by glucosamine-phosphate N-acetyltransferase: GNPNAT1 (108291920).
Step 3: N-Acetyl-D-glucosamine 6-phosphate <=> N-Acetyl-alpha-D-glucosamine 1-phosphate (R08193, EC 5.4.2.3). Catalysed by phosphoacetylglucosamine mutase: PGM3 (108294037).
Step 4: N-Acetyl-alpha-D-glucosamine 1-phosphate => UDP-N-acetyl-alpha-D-glucosamine. UTP + N-Acetyl-alpha-D-glucosamine 1-phosphate <=> Diphosphate + UDP-N-acetyl-alpha-D-glucosamine (R00416, EC 2.7.7.23). Catalysed by UDP-N-acetylglucosamine/UDP-N-acetylgalactosamine diphosphorylase: UAP1L1 (108287261), UAP1 (108293608).

Reaction sequence 3
Step 1: alpha-D-Glucose => alpha-D-Glucose 6-phosphate. ATP + alpha-D-Glucose <=> ADP + alpha-D-Glucose 6-phosphate (R01786, EC 2.7.1.1, 2.7.1.2). Catalysed by hexokinase: HK2 (108289332), HK3 (108292142), HK1 (108318125), HKDC1 (108318126); glucokinase: GCK (108293813).
Step 2: alpha-D-Glucose 6-phosphate => D-Glucose 1-phosphate. D-Glucose 1-phosphate <=> alpha-D-Glucose 6-phosphate (R00959, EC 5.4.2.2). Catalysed by phosphoglucomutase: PGM1 (108313241); phosphoglucomutase / phosphopentomutase: PGM2 (108303465).
Step 3: D-Glucose 1-phosphate => UDP-glucose. UTP + D-Glucose 1-phosphate <=> Diphosphate + UDP-glucose (R00289, EC 2.7.7.9). Catalysed by UTP--glucose-1-phosphate uridylyltransferase: UGP2 (108299715).

Reaction sequence 4
Step 1: D-Mannose => D-Mannose 6-phosphate. ATP + D-Mannose <=> ADP + D-Mannose 6-phosphate (R01326, EC 2.7.1.1). Catalysed by hexokinase: HK2, HK3, HK1, HKDC1.
Step 2: D-Mannose 6-phosphate <=> D-Mannose 1-phosphate (R01818, EC 5.4.2.8). Catalysed by phosphomannomutase: PMM1 (108290492), PMM2 (108308068).
Step 3: D-Mannose 1-phosphate => GDP-mannose. GTP + D-Mannose 1-phosphate <=> Diphosphate + GDP-mannose (R00885, EC 2.7.7.13). Catalysed by mannose-1-phosphate guanylyltransferase: GMPPB (108285629), GMPPA (108309109).

Reaction sequence 5
Step 1: alpha-D-Galactose => alpha-D-Galactose 1-phosphate. ATP + alpha-D-Galactose <=> ADP + alpha-D-Galactose 1-phosphate (R01092, EC 2.7.1.6). Catalysed by galactokinase: GALK1 (108309431).
Step 2: alpha-D-Galactose 1-phosphate => UDP-alpha-D-galactose. UDP-glucose + alpha-D-Galactose 1-phosphate <=> D-Glucose 1-phosphate + UDP-alpha-D-galactose (R00955, EC 2.7.7.12). Catalysed by UDPglucose--hexose-1-phosphate uridylyltransferase: GALT (108314212).

Reaction sequence 6
Step 1: GDP-mannose => GDP-4-dehydro-6-deoxy-D-mannose. GDP-mannose <=> GDP-4-dehydro-6-deoxy-D-mannose + H2O (R00888, EC 4.2.1.47). Catalysed by GDPmannose 4,6-dehydratase: GMDS (108281817).
Step 2: GDP-4-dehydro-6-deoxy-D-mannose => GDP-L-fucose. GDP-L-fucose + NADP+ <=> GDP-4-dehydro-6-deoxy-D-mannose + NADPH + H+ (R05692, EC 1.1.1.271). Catalysed by GDP-L-fucose synthase: GFUS (108291283), 108292375.

Reaction sequence 7
Step 1: L-Fucose => L-Fucose 1-phosphate. ATP + L-Fucose <=> ADP + L-Fucose 1-phosphate (R03161, EC 2.7.1.52). Catalysed by fucokinase: FCSK (108294404).
Step 2: L-Fucose 1-phosphate => GDP-L-fucose. GTP + L-Fucose 1-phosphate <=> Diphosphate + GDP-L-fucose (R01951, EC 2.7.7.30). Catalysed by fucose-1-phosphate guanylyltransferase: FPGT (108306655).

Reaction sequence 8 (genes listed for only part of it)
Step 1: UDP-glucose => UDP-glucuronate. UDP-glucose + H2O + 2 NAD+ <=> UDP-glucuronate + 2 NADH + 2 H+ (R00286, EC 1.1.1.22). Catalysed by UDPglucose 6-dehydrogenase: UGDH (108303436).
Step 2: UDP-glucuronate => UDP-D-xylose. UDP-glucuronate <=> UDP-D-xylose + CO2 (R01384, EC 4.1.1.35). Catalysed by UDP-glucuronate decarboxylase: UXS1 (108312937).
Step 3: UDP-D-xylose <=> UDP-L-arabinose. Reaction R01473. No gene is listed for this step.

Further reactions
* dTDP-glucose => dTDP-4-oxo-6-deoxy-D-glucose. dTDP-glucose <=> dTDP-4-oxo-6-deoxy-D-glucose + H2O (R06513, EC 4.2.1.46). Catalysed by dTDP-glucose 4,6-dehydratase: TGDS (108314599).
* D-Fructose 6-phosphate <=> D-Mannose 6-phosphate. D-Mannose 6-phosphate <=> D-Fructose 6-phosphate (R00772, EC 5.3.1.8). Catalysed by mannose-6-phosphate isomerase: MPI (108296973).
* N-Acetyl-alpha-D-galactosamine 1-phosphate => UDP-N-acetyl-D-galactosamine. UTP + N-Acetyl-alpha-D-galactosamine 1-phosphate <=> Diphosphate + UDP-N-acetyl-D-galactosamine (R10183, EC 2.7.7.83). Catalysed by UDP-N-acetylglucosamine/UDP-N-acetylgalactosamine diphosphorylase: UAP1L1, UAP1.
* D-Mannose 6-phosphate => 3-Deoxy-D-glycero-D-galacto-non-2-ulopyranosonate 9-phosphate. Phosphoenolpyruvate + D-Mannose 6-phosphate + H2O <=> 3-Deoxy-D-glycero-D-galacto-non-2-ulopyranosonate 9-phosphate + Orthophosphate (R11439, EC 2.5.1.132). Catalysed by sialic acid synthase: NANS.
* 3-Deoxy-D-glycero-D-galacto-non-2-ulopyranosonate => CMP-3-deoxy-D-glycero-D-galacto-non-2-ulopyranosonate. CTP + 3-Deoxy-D-glycero-D-galacto-non-2-ulopyranosonate <=> Diphosphate + CMP-3-deoxy-D-glycero-D-galacto-non-2-ulopyranosonate (R11441, EC 2.7.7.92). Catalysed by N-acylneuraminate/3-deoxy-D-glycero-D-galacto-nononate cytidylyltransferase: CMAS.
* myo-Inositol => D-Glucuronate. myo-Inositol + Oxygen <=> D-Glucuronate + H2O (R01184, EC 1.13.99.1). Catalysed by inositol oxygenase: MIOX (108286832).
* N-Acetyl-D-glucosamine => N-Acetyl-D-glucosamine 6-phosphate. ATP + N-Acetyl-D-glucosamine <=> ADP + N-Acetyl-D-glucosamine 6-phosphate (R01201, EC 2.7.1.59). Catalysed by N-acetylglucosamine kinase: NAGK (108299628).
* UDP-glucose <=> UDP-alpha-D-galactose (R00291, EC 5.1.3.2). Catalysed by UDP-glucose 4-epimerase: GALE (108308645).
* alpha-D-Glucose 6-phosphate <=> D-Fructose 6-phosphate (R13199, EC 5.3.1.9). Catalysed by glucose-6-phosphate isomerase: GPI (108286392).
* D-Fructose => D-Fructose 6-phosphate. ATP + D-Fructose <=> ADP + D-Fructose 6-phosphate (R00760, EC 2.7.1.1). Catalysed by hexokinase: HK2, HK3, HK1, HKDC1.
* D-Glucosamine => D-Glucosamine 6-phosphate. ATP + D-Glucosamine <=> ADP + D-Glucosamine 6-phosphate (R01961, EC 2.7.1.1). Catalysed by hexokinase: HK2, HK3, HK1, HKDC1.
* N-Acetyl-D-galactosamine => N-Acetyl-alpha-D-galactosamine 1-phosphate. N-Acetyl-D-galactosamine + ATP <=> N-Acetyl-alpha-D-galactosamine 1-phosphate + ADP (R08967, EC 2.7.1.157). Catalysed by N-acetylgalactosamine kinase: GALK2 (108314740).

This pathway is Biosynthesis of nucleotide sugars - Cebus imitator (Panamanian white-faced capuchin).
KEGG pathway cimi01250
Class: Pathway map

Modules complete in this genome
* UDP-Glc biosynthesis, Glc => UDP-Glc (M00549)
* UDP-Gal biosynthesis, Gal => UDP-Gal (M00554)
* UDP-GlcNAc biosynthesis, eukaryotes, Fru-6P => UDP-GlcNAc (M00892)
* CMP-Neu5Ac/Neu5Gc biosynthesis, animals, UDP-GlcNAc => CMP-Neu5Ac => CMP-Neu5Gc (M00955)
* GDP-L-Fuc biosynthesis, GDP-Man => GDP-L-Fuc (M01016)
* UDP-GlcNAc biosynthesis, GlcNAc => UDP-GlcNAc (M01003)
* GDP-Man biosynthesis, Man => GDP-Man (M01015)
* GDP-L-Fuc biosynthesis, L-Fuc => GDP-L-Fuc (M01001)
* GDP-Man biosynthesis, Fru-6P => GDP-Man (M01000)
